# Protein export - Bacillus amyloliquefaciens LFB112
KEGG pathway bamf03060
Organism: Bacillus amyloliquefaciens LFB112 (Prokaryotes > Bacteria > Bacilli > Bacillus)
The steps and any description are KEGG's general ones. This genome's genes are matched to them by orthology.
Class: Genetic Information Processing > Folding, sorting and degradation

[Genes]
  secY (U722_00815): preprotein translocase subunit SecY [K03076]
  U722_00635: preprotein translocase subunit SecE [K03073]
  U722_16610: preprotein translocase subunit SecG [K03075]
  U722_13430: preprotein translocase subunit SecD [K12257]
  U722_13455: preprotein translocase subunit YajC [K03210]
  U722_12090: OxaA precursor [K03217]
  U722_20260: OxaA precursor [K03217]
  secA (U722_17410): preprotein translocase subunit SecA [K03070; EC 7.4.2.8]
  U722_08385: signal recognition particle protein Srp54 [K03106; EC 3.6.5.4]
  U722_08370: cell division protein FtsY [K03110]
  U722_01515: preprotein translocase subunit TatA [K03116]
  U722_03195: preprotein translocase subunit TatA [K03116]
  U722_01520: preprotein translocase subunit TatC [K03118]
  U722_03200: preprotein translocase subunit TatC [K03118]
  U722_05435: signal peptidase [K03100; EC 3.4.21.89]
  U722_07530: signal peptidase [K03100; EC 3.4.21.89]
  U722_11690: signal peptidase [K03100; EC 3.4.21.89]
  U722_08115: peptidase A8 [K03101; EC 3.4.23.36]
  U722_12495: signal peptidase [K13280; EC 3.4.21.89]
